Glyoxylate and dicarboxylate metabolism in Comamonas terrigena NBRC 13299
Subsystem of AGORA2 Comamonas terrigena NBRC 13299, a genome-scale metabolic model of Comamonas terrigena NBRC 13299, version 2.01. It holds 18 reactions and 26 genes.

reaction | equation | compartment | EC | gene rule | PMID
(R)-3-Hydroxybutanoyl-CoA:NADP+ oxidoreductase | (R)-3-hydroxybutanoyl-CoA(4-) + NADP+ <=> Acetoacetyl-CoA + H+ + NADPH | cytosol | - | CT3_RS05390 | -
Formate Dehydrogenase | Formate + NAD+ => CO2 + NADH | cytosol | 1.2.1.2 | CT3_RS17205 or (CT3_RS17215 or CT3_RS00840 or CT3_RS00845) or radA or (CT3_RS00850 or CT3_RS17210) or CT3_RS18205 or CT3_RS17195 | -
glu-L[c]:ferredoxin oxidoreductase (transaminating) | Oxidized ferredoxin + 2 L-glutamate <=> 2-Oxoglutarate + Reduced ferredoxin + L-glutamine | cytosol | 1.4.7.1 | CT3_RS18835 | -
Glyoxylate synthase, reversible | CoA + H+ + L-malate <=> Acetyl-CoA + glyoxylate + H2O | cytosol | 2.3.3.9 | CT3_RS19030 | -
Glyoxylate Oxidase | glyoxylate + H2O + NAD+ => 2 H+ + NADH + oxalate(2-) | cytosol | - | CT3_RS08220 or CT3_RS17725 or CT3_RS09875 | -
Glycolate dehydrogenase (NAD) | glyoxylate + H+ + NADH => glycolate + NAD+ | cytosol | 1.1.1.26 | CT3_RS07785 and CT3_RS07785 | -
Glycolate oxidase | glycolate + O2 => glyoxylate + Hydrogen peroxide | cytosol | 1.1.3.15 | unknown gene and pyrC | -
Glycolate Dehydrogenase (NADP) | glyoxylate + H+ + NADPH => glycolate + NADP+ | cytosol | 1.1.1.79 | CT3_RS07785 and CT3_RS07785 | -
Glycolate oxidase | glycolate + Ubiquinone-8 => glyoxylate + Ubiquinol-8 | cytosol | 1.1.3.15 | CT3_RS12735 and pyrC and CT3_RS12730 | -
Glycolate oxidase | glycolate + Menaquinone 8 => glyoxylate + Menaquinol 8 | cytosol | 1.1.3.15 | CT3_RS12735 and CT3_RS12730 and pyrC | -
Glycolate oxidase | 2-Demethylmenaquinone 8 + glycolate => 2-Demethylmenaquinol 8 + glyoxylate | cytosol | 1.1.3.15 | CT3_RS12735 and pyrC and CT3_RS12730 | -
hydroxypyruvate isomerase | 3-hydroxypyruvate <=> 2-Hydroxy-3-oxopropanoate | cytosol | 5.3.1.22 | CT3_RS11870 | -
tartronate semialdehyde reductase irreversible | 2-Hydroxy-3-oxopropanoate + H+ + NADH => D-glycerate + NAD+ | cytosol | - | CT3_RS18440 or CT3_RS10510 or CT3_RS09710 | -
(R,R)-tartrate carboxy-lyase (D-glycerate-forming) | H+ + L-tartrate <=> CO2 + D-glycerate | cytosol | 4.1.1.73 | CT3_RS08805 and CT3_RS08805 | -
tartronate semialdehyde reductase, NADP | 2-Hydroxy-3-oxopropanoate + H+ + NADPH <=> D-glycerate + NADP+ | cytosol | 1.1.1.60 | CT3_RS10510 or CT3_RS18440 or CT3_RS09710 | -
Phosphoglycolate Phosphatase | 2-phosphonatoglycolate(3-) + H2O => glycolate + phosphate | cytosol | 3.1.3.18 | CT3_RS03115 or CT3_RS18715 | -
tartrate dehydrogenase | NAD+ + L-tartrate <=> H+ + NADH + Oxaloglycolate | cytosol | 1.1.1.93 | CT3_RS08805 and CT3_RS08805 | -
meso-Tartaric acid:NAD+ oxidoreductase | NAD+ + meso-Tartrate <=> H+ + NADH + Oxaloglycolate | cytosol | 1.1.1.93 | CT3_RS08805 and CT3_RS08805 | -